MetaCyc:L-histidine biosynthesis in an organism or community that the file does not name
Subsystem of Model Exported from COBRA Toolbox (emilpaulitz/PCM), a genome-scale metabolic model of an organism or community that the file does not name. It holds 8 reactions and 8 genes.

- Diphosphate, Pyrophosphate + 1-(5-Phospho-D-ribosyl)-ATP <-> Adenosine 5-triphosphate + 6 H+, proton + 5-Phosphoribosyl 1-pyrophosphate in the chloroplast. 1-(5-phospho-D-ribosyl)-ATP:diphosphate phospho-alpha-D-ribosyl-transferase (EC 2.4.2.17), encoded by ATN13_1G18730 or ATN13_1G52520.
- alpha-Ketoglutarate, 2-Oxoglutarate + H+, proton + L-Histidinol phosphate <-> Glutamate + 3-(Imidazol-4-yl)-2-oxopropyl phosphate in the chloroplast. 5-Amino-2-oxopentanoate:2-oxoglutarate aminotransferase (EC 2.6.1.9), encoded by ATN13_1G64530 or ATN13_5G18640.
- H2O, water + L-Histidinol phosphate -> Orthophosphate + 2 H+, proton + L-histidinol in the chloroplast. L-histidinol-phosphate phosphohydrolase (EC 3.1.3.15), no gene assigned.
- D-erythro-1-(Imidazol-4-yl)glycerol 3-phosphate -> H2O, water + 3-(Imidazol-4-yl)-2-oxopropyl phosphate in the chloroplast. D-erythro-1-(Imidazol-4-yl)glycerol 3-phosphate hydro-lyase (EC 4.2.1.19), encoded by ATN13_3G31710 or ATN13_4G22050.
- H2O, water + 1-(5-Phospho-D-ribosyl)-ATP -> Diphosphate, Pyrophosphate + 3 H+, proton + Phosphoribosyl-AMP in the chloroplast. Phosphoribosyl-ATP pyrophosphohydrolase (EC 3.6.1.31), encoded by ATN13_1G38610.
- H2O, water + Phosphoribosyl-AMP -> 5-(5-Phospho-D-ribosylaminoformimino)-1-(5-phosphoribosyl)-imidazole-4-carboxamide in the chloroplast. 1-(5-phospho-D-ribosyl)-AMP 1,6-hydrolase (EC 3.5.4.19), encoded by ATN13_1G38610.
- 5-(5-Phospho-D-ribosylaminoformimino)-1-(5-phosphoribosyl)-imidazole-4-carboxamide -> N-(5'-Phospho-D-1'-ribulosylformimino)-5-amino-1-(5''-phospho-D-ribosyl)-4-imidazolecarboxamide in the chloroplast. N-(5'-phospho-D-ribosylformimino)-5-amino-1- (5''-phospho-D-ribosyl)-4-imidazolecarboxamide ketol-isomerase; (EC 5.3.1.16), no gene assigned.
- Glutamine + N-(5'-Phospho-D-1'-ribulosylformimino)-5-amino-1-(5''-phospho-D-ribosyl)-4-imidazolecarboxamide -> Glutamate + 3 H+, proton + D-erythro-1-(Imidazol-4-yl)glycerol 3-phosphate + 5-amino-1-(5-phospho-D-ribosyl)imidazole-4-carboxamide in the chloroplast. 5-[(5-phospho-1-deoxy-D-ribulos-1-ylamino)methylideneamino]-1-(5-phospho-beta-D-ribosyl)imidazole-4-carboxamide D-erythro-1-(imidazol-4-yl)glycerol 3-phosphate-lyase (L-glutamine-hydrolysing; 5-amino-1-(5-phospho-beta-D-ribosyl)imidazole-4-carboxamide-forming) (EC 4.3.2.10), encoded by ATN13_4G33960.